A KEGG organism pathway
Organism: Rhizobium etli bv. phaseoli IE4803 (Prokaryotes > Bacteria > Alphaproteobacteria > Rhizobium)
Projected from a reference pathway through KEGG orthologs, so not all of it need apply to this organism.

## Reactions
5-Oxoproline => L-Glutamate. ATP + 5-Oxoproline + 2 H2O <=> ADP + Orthophosphate + L-Glutamate (R00251, EC 3.5.2.9). Catalysed by 5-oxoprolinase (ATP-hydrolysing) subunit A: IE4803_CH03655, IE4803_PD00629; 5-oxoprolinase (ATP-hydrolysing) subunit C: IE4803_PD00630.
Glutathione => Cys-Gly + L-Glutamate. Glutathione + H2O <=> Cys-Gly + L-Glutamate (R00494, EC 3.4.19.13). Catalysed by gamma-glutamyltranspeptidase / glutathione hydrolase: IE4803_CH02158, ggt (IE4803_CH03908).
Glutathione + L-Amino acid => (5-L-Glutamyl)-L-amino acid + Cys-Gly. Glutathione + L-Amino acid <=> Cys-Gly + (5-L-Glutamyl)-L-amino acid (R01262, EC 2.3.2.2). Catalysed by gamma-glutamyltranspeptidase / glutathione hydrolase: IE4803_CH02158, ggt.
R-S-Glutathione => R-S-Cysteinylglycine + L-Glutamate. R-S-Glutathione + H2O <=> R-S-Cysteinylglycine + L-Glutamate (R03916, EC 2.3.2.2). Catalysed by gamma-glutamyltranspeptidase / glutathione hydrolase: IE4803_CH02158, ggt.
Glutathione <=> Cys-Gly + 5-Oxoproline (R11861, EC 4.3.2.7). Catalysed by glutathione-specific gamma-glutamylcyclotransferase: IE4803_CH04180, IE4803_PD00017.

The pathway described above: Glutathione metabolism - Rhizobium etli bv. phaseoli IE4803
KEGG pathway rep00480
Class: Metabolism > Metabolism of other amino acids

## Modules complete in this genome
Glutathione biosynthesis, glutamate => glutathione (M00118)
